Gut microbiome atlas model msp_0330: Vitamin B6 metabolism
Organism: Firmicutes bacterium CAG:534 (metagenomic species pangenome msp_0330)
7 reactions.
The model file names no subsystems; reactions are grouped by the subsystem or pathway that their identifiers have in BiGG, VMH, KEGG or MetaCyc, so a group may be only a fragment of its pathway.

reaction | equation | compartment | EC | gene rule | PMID
rxn00124: ATP:pyridoxal 5'-phosphotransferase | ATP + Pyridoxal -> ADP + Pyridoxal phosphate | cytosol | 2.7.1.35 | - | -
rxn01396: ATP:pyridoxal 5'-phosphotransferase | ATP + Pyridoxol -> ADP + Pyridoxine phosphate | cytosol | 2.7.1.35 | - | -
rxn01807: ATP:pyridoxal 5'-phosphotransferase | ATP + PM -> ADP + Pyridoxamine phosphate | cytosol | 2.7.1.35 | - | -
rxn03445: O-Phospho-4-hydroxy-L-threonine:2-oxoglutarate aminotransferase | 2-Oxoglutarate + 4-(Phosphonooxy)-threonine <-> L-Glutamate + 2-Oxo-3-hydroxy-4-phosphobutanoate | cytosol | 2.6.1.52 | - | -
rxn03446: O-Phospho-4-hydroxy-L-threonine phospho-lyase (adding water) | H2O + 4-(Phosphonooxy)-threonine -> Phosphate + H+ + 4-Hydroxy-L-threonine | cytosol | 4.2.3.1 | - | -
rxn03951: NAD-dependent threonine 4-phosphate dehydrogenase | NAD + 4-(Phosphonooxy)-threonine <-> NADH + H+ + 2-Amino-3-oxo-4-phosphonooxybutyrate | cytosol | 1.1.1.262 | - | -
rxn05116 | H+ + 2-Amino-3-oxo-4-phosphonooxybutyrate -> CO2 + 3-Amino-2-oxopropyl phosphate | cytosol | - | - | -